GCA_000297775.1 (dienerlab/2026_strain_course): formate to nitrite electron transfer
Organism: an organism or community that the file does not name
7 reactions and 2 genes.

1. ubiquinol---cytochrome-c reductase (rxn12750_c0), EC 7.1.1.8
   2 Cytochrome c3+ [extracellular space] + Ubiquinol-8 [extracellular space] => 2 H+ [cytosol] + 2 Cytochrome c2+ [extracellular space] + Ubiquinone-8 [extracellular space]
   Genes: JH815519_1_168

2. Nitrite Reductase (rxn13734_c0), EC 1.7.2.2
   2 H+ [cytosol] + Nitrite [cytosol] + 3 methymenaquinol 7 [extracellular space] => 2 H2O [cytosol] + NH3 [cytosol] + 3 methylmenaquinone 7 [extracellular space]
   Genes: JH815513_1_42

3. Nitrite Reductase (rxn13735_c0), EC 1.7.2.2
   2 H+ [cytosol] + Nitrite [cytosol] + 3 mql7 [extracellular space] => 2 H2O [cytosol] + NH3 [cytosol] + 3 Menaquinone 7 [extracellular space]
   Genes: JH815513_1_42

4. ammonia:ferricytochrome-c oxidoreductase (rxn03978_c0), EC 1.7.2.2
   8 H+ + Nitrite + 6 Cytochrome c2+ => 2 H2O + NH3 + 6 Cytochrome c3+  (cytosol)
   Genes: JH815513_1_42

5. Ubiquinol:ferricytochrome-c oxidoreductase (rxn06106_c0), EC 7.1.1.8
   2 Cytochrome c3+ + QH2 => 2 H+ + 2 Cytochrome c2+ + Q  (cytosol)
   Genes: JH815519_1_168

6. cytochrome-c reductase (menaquinol 7: 3 protons) (rxn10044_c0), EC 7.1.1.8
   H+ [cytosol] + 2 Cytochrome c3+ [cytosol] + mql7 [cytosol] <=> 2 Cytochrome c2+ [cytosol] + 3 H+ [extracellular space] + Menaquinone 7 [cytosol]
   Genes: JH815519_1_168

7. cytochrome-c reductase (ubiquinol8: 4 protons translocated) (rxn13689_c0), EC 7.1.1.8
   2 Cytochrome c3+ [cytosol] + Ubiquinol-8 [cytosol] => 2 Cytochrome c2+ [cytosol] + 2 H+ [extracellular space] + Ubiquinone-8 [cytosol]
   Genes: JH815519_1_168